Fatty Acid Metabolism in an organism or community that the file does not name
Subsystem of TannulataAnkara (maureencarey/paradigm), a genome-scale metabolic model of an organism or community that the file does not name. It holds 13 reactions and 4 genes.
The model file names no subsystems; reactions are grouped by the subsystem or pathway that their identifiers have in BiGG, VMH, KEGG or MetaCyc, so a group may be only a fragment of its pathway.

- ATP + Coniferonic acid (18:4(5Z,9Z,12Z,15Z)) + Coenzyme A → AMP + Coniferonyl-coa + H+ + Diphosphate in the cytosol. Coniferonic acid:CoA ligase (AMP-forming), encoded by TA18970-t26_1-p1.
- ATP + Coenzyme A + Tetradecenoate (n-C14:1) → AMP + Diphosphate + Tetradecenoyl-CoA (n-C14:1CoA) in the cytosol. Fatty acid  CoA ligase  tetradecenoate (EC 6.2.1.3), encoded by TA20445-t26_1-p1.
- ATP + Coenzyme A + Pinolenic acid (18:3(5Z,9Z,12Z)) → AMP + Pinolenyl-coa + Diphosphate in the cytosol. Pinolenic acid:CoA ligase (AMP-forming), encoded by TA18970-t26_1-p1.
- ATP + 9 Coenzyme A + 7 Flavin adenine dinucleotide oxidized + 8 H2O + 8 Nicotinamide adenine dinucleotide + Octadecenoate (n-C18:1) → 9 Acetyl-CoA + AMP + 7 Flavin adenine dinucleotide reduced + 8 H+ + 8 Nicotinamide adenine dinucleotide - reduced + Diphosphate in the cytosol. FAO10, no gene assigned.
- Acetyl-CoA + 8 H+ + 3 Malonyl CoA C24H33N7O19P3S + 6 Nicotinamide adenine dinucleotide phosphate - reduced → 3 CO2 + 4 Coenzyme A + 2 H2O + 6 Nicotinamide adenine dinucleotide phosphate + Octanoate (n-C8:0) in the cytosol. Fatty acid synthase  n C80   lumped reaction (EC 2.3.1.85), encoded by TA19910-t26_1-p1.
- 3 H+ + Malonyl CoA C24H33N7O19P3S + 2 Nicotinamide adenine dinucleotide phosphate - reduced + Octanoate (n-C8:0) → CO2 + Coenzyme A + Decanoate (n-C10:0) + H2O + 2 Nicotinamide adenine dinucleotide phosphate in the cytosol. Fatty acid synthase  n C100 (EC 2.3.1.85), encoded by TA19910-t26_1-p1.
- Decanoate (n-C10:0) + 3 H+ + Malonyl CoA C24H33N7O19P3S + 2 Nicotinamide adenine dinucleotide phosphate - reduced → CO2 + Coenzyme A + Dodecanoate (n-C12:0) + H2O + 2 Nicotinamide adenine dinucleotide phosphate in the cytosol. Fatty acid synthase  n C120 (EC 2.3.1.85), encoded by TA19910-t26_1-p1.
- Dodecanoate (n-C12:0) + 3 H+ + Malonyl CoA C24H33N7O19P3S + 2 Nicotinamide adenine dinucleotide phosphate - reduced → CO2 + Coenzyme A + H2O + 2 Nicotinamide adenine dinucleotide phosphate + Tetradecanoate (n-C14:0) in the cytosol. Fatty acid synthase  n C140 (EC 2.3.1.85), encoded by TA19910-t26_1-p1.
- 3 H+ + Malonyl CoA C24H33N7O19P3S + 2 Nicotinamide adenine dinucleotide phosphate - reduced + Tetradecanoate (n-C14:0) → CO2 + Coenzyme A + H2O + Hexadecanoate (n-C16:0) + 2 Nicotinamide adenine dinucleotide phosphate in the cytosol. Fatty acid synthase  n C160 (EC 2.3.1.85), encoded by TA19910-t26_1-p1.
- 3 H+ + Hexadecanoate (n-C16:0) + Malonyl CoA C24H33N7O19P3S + 2 Nicotinamide adenine dinucleotide phosphate - reduced → CO2 + Coenzyme A + H2O + 2 Nicotinamide adenine dinucleotide phosphate + Octadecanoate (n-C18:0) in the cytosol. Fatty acid synthase  n C180 (EC 2.3.1.85), encoded by TA19910-t26_1-p1.
- 9 H+ + 3 Malonyl CoA C24H33N7O19P3S + 6 Nicotinamide adenine dinucleotide phosphate - reduced + Octadecanoate (n-C18:0) → 3 CO2 + 3 Coenzyme A + 3 H2O + 6 Nicotinamide adenine dinucleotide phosphate + Tetracosanoate n C240 in the cytosol. Fatty acid synthase  n C240   lumped reaction, encoded by TA18840-t26_1-p1.
- 3 H+ + Malonyl CoA C24H33N7O19P3S + 2 Nicotinamide adenine dinucleotide phosphate - reduced + Tetracosanoate n C240 → CO2 + Coenzyme A + H2O + Hexacosanoate n C260 + 2 Nicotinamide adenine dinucleotide phosphate in the cytosol. Fatty acid synthase  n C260, encoded by TA18840-t26_1-p1.
- ATP + Coenzyme A + Dodecanoate (n-C12:0) → AMP + Dodecanoyl-CoA (n-C12:0CoA) + Diphosphate in the cytosol. Long-Chain-Fatty-Acid Coenzyme A Ligase, no gene assigned.